Glutathione metabolism in Faecalibacterium prausnitzii 6 (metagenomic species pangenome msp_0639)
Subsystem of Gut microbiome atlas model msp_0639, a genome-scale metabolic model of Faecalibacterium prausnitzii 6 (metagenomic species pangenome msp_0639). It holds 5 reactions.
The model file names no subsystems; reactions are grouped by the subsystem or pathway that their identifiers have in BiGG, VMH, KEGG or MetaCyc, so a group may be only a fragment of its pathway.

reaction | equation | compartment | EC | gene rule | PMID
glutathione hydralase (periplasmic) | H2O + GSH <=> L-Glutamate + Cys-Gly | cytosol | 2.3.2.2, 3.4.11.4 | - | -
membrane alanyl aminopeptidase | H2O + Cys-Gly <=> Glycine + L-Cysteine | cytosol | 3.4.11.2, 3.4.11.1, 3.4.11.23, 3.4.13.3 | - | -
S-adenosylmethioninamine:cadaverine 3-aminopropyltransferase | S-Adenosylmethioninamine + Cadaverine => H+ + 5-Methylthioadenosine + Aminopropylcadaverine | cytosol | 2.5.1.16 | - | -
2'-deoxyribonucleoside-diphosphate:tryparedoxin-disulfide | H2O + 2'-Deoxyribonucleoside diphosphate + Tryparedoxin disulfide => 2 H+ + Ribonucleoside diphosphate + Tryparedoxin | cytosol | 1.17.4.1 | - | -
2'-deoxyribonucleoside-diphosphate:trypanothione-disulfide | TSH + Ribonucleoside diphosphate => H2O + TSST + 2'-Deoxyribonucleoside diphosphate | cytosol | 1.17.4.1 | - | -